Pathway: Microbial metabolism in diverse environments - Vulgatibacter incomptus (part 1 of 2)
KEGG pathway vin01120
Organism: Vulgatibacter incomptus (Prokaryotes > Bacteria > Myxococcota > Vulgatibacter)
Projected from a reference pathway through KEGG orthologs, so not all of it need apply to this organism.
Class: Pathway map

## Pentose phosphate pathway, non-oxidative phase, fructose-6P => ribose-5P (module M00007, complete in this genome)
1. D-Fructose 6-phosphate + D-Glyceraldehyde 3-phosphate <=> D-Erythrose 4-phosphate + D-Xylulose 5-phosphate (R01067, EC 2.2.1.1). Catalysed by transketolase: AKJ08_0730, AKJ08_0731.
2. D-Erythrose 4-phosphate + D-Fructose 6-phosphate <=> Sedoheptulose 7-phosphate + D-Glyceraldehyde 3-phosphate. Sedoheptulose 7-phosphate + D-Glyceraldehyde 3-phosphate <=> D-Erythrose 4-phosphate + D-Fructose 6-phosphate (R08575, EC 2.2.1.2). Catalysed by transaldolase: AKJ08_2152.
3. Sedoheptulose 7-phosphate + D-Glyceraldehyde 3-phosphate <=> D-Ribose 5-phosphate + D-Xylulose 5-phosphate (R01641, EC 2.2.1.1). Catalysed by transketolase: AKJ08_0730, AKJ08_0731.
4. D-Xylulose 5-phosphate <=> D-Ribulose 5-phosphate. D-Ribulose 5-phosphate <=> D-Xylulose 5-phosphate (R01529, EC 5.1.3.1). Catalysed by ribulose-phosphate 3-epimerase: AKJ08_3175.
5. D-Ribulose 5-phosphate <=> D-Ribose 5-phosphate. D-Ribose 5-phosphate <=> D-Ribulose 5-phosphate (R01056, EC 5.3.1.6). Catalysed by ribose 5-phosphate isomerase B: AKJ08_1628.

## CAM (Crassulacean acid metabolism), dark (module M00168, complete in this genome)
1. Phosphoenolpyruvate + CO2 <=> Oxaloacetate. Orthophosphate + Oxaloacetate <=> H2O + Phosphoenolpyruvate + CO2 (R00345, EC 4.1.1.31). Catalysed by phosphoenolpyruvate carboxylase: AKJ08_2762.
2. Oxaloacetate <=> (S)-Malate. (S)-Malate + NAD+ <=> Oxaloacetate + NADH + H+ (R00342, EC 1.1.1.37). Catalysed by malate dehydrogenase: AKJ08_1404.

## Reductive citrate cycle (Arnon-Buchanan cycle) (module M00173, partly present)
1. Acetyl-CoA <=> Pyruvate. 2 Reduced ferredoxin + Acetyl-CoA + CO2 + 2 H+ <=> 2 Oxidized ferredoxin + Pyruvate + CoA (R01196, EC 1.2.7.11). Catalysed by 2-oxoglutarate/2-oxoacid ferredoxin oxidoreductase subunit alpha: AKJ08_0081; 2-oxoglutarate/2-oxoacid ferredoxin oxidoreductase subunit beta: AKJ08_0080.
2. Pyruvate <=> Phosphoenolpyruvate. ATP + Pyruvate + H2O <=> AMP + Phosphoenolpyruvate + Orthophosphate (R00199, EC 2.7.9.2). Catalysed by pyruvate, water dikinase: AKJ08_0379.
3. Phosphoenolpyruvate <=> Oxaloacetate. Reaction R00345 (AKJ08_2762), as in step 1 of module M00168.
4. Oxaloacetate <=> (S)-Malate. Reaction R00342 (AKJ08_1404), as in step 2 of module M00168.
5. (S)-Malate <=> Fumarate. (S)-Malate <=> Fumarate + H2O (R01082, EC 4.2.1.2). Catalysed by fumarate hydratase, class I: AKJ08_0147; fumarate hydratase subunit beta: AKJ08_0146; fumarate hydratase, class II: AKJ08_3011.
6. Fumarate <=> Succinate. Quinone + Succinate <=> Hydroquinone + Fumarate (R02164, EC 1.3.5.1). Catalysed by succinate dehydrogenase flavoprotein subunit: AKJ08_1402; succinate dehydrogenase iron-sulfur subunit: AKJ08_1401; succinate dehydrogenase cytochrome b subunit: AKJ08_1403.
7. Succinate <=> Succinyl-CoA. ATP + Succinate + CoA <=> ADP + Orthophosphate + Succinyl-CoA (R00405, EC 6.2.1.5). Catalysed by succinyl-CoA synthetase alpha subunit: AKJ08_1398, AKJ08_1399; succinyl-CoA synthetase beta subunit: AKJ08_1400.
8. Succinyl-CoA <=> 2-Oxoglutarate. 2 Reduced ferredoxin + Succinyl-CoA + CO2 + 2 H+ <=> 2 Oxidized ferredoxin + 2-Oxoglutarate + CoA (R01197, EC 1.2.7.11, 1.2.7.3). Catalysed by 2-oxoglutarate/2-oxoacid ferredoxin oxidoreductase subunit alpha: AKJ08_0081; 2-oxoglutarate/2-oxoacid ferredoxin oxidoreductase subunit beta: AKJ08_0080.
9. 2-Oxoglutarate <=> Isocitrate. Isocitrate + NADP+ <=> 2-Oxoglutarate + CO2 + NADPH + H+ (R00267, EC 1.1.1.42). Catalysed by isocitrate dehydrogenase: AKJ08_1405.
10. Isocitrate <=> cis-Aconitate. Isocitrate <=> cis-Aconitate + H2O (R01900, EC 4.2.1.3). Catalysed by aconitate hydratase A / 2-methylisocitrate dehydratase: AKJ08_0517, AKJ08_1829.
11. cis-Aconitate <=> Citrate. Citrate <=> cis-Aconitate + H2O (R01325, EC 4.2.1.3). Catalysed by aconitate hydratase A / 2-methylisocitrate dehydratase: AKJ08_0517, AKJ08_1829.
12. Citrate <=> (3S)-Citryl-CoA. Reaction R01322. No gene is listed for this step.
13. (3S)-Citryl-CoA <=> Oxaloacetate + Acetyl-CoA. Reaction R00354. No gene is listed for this step.

## Reductive pentose phosphate cycle (Calvin cycle) (module M00165, partly present)
1. CO2 + D-Ribulose 1,5-bisphosphate <=> 3-Phospho-D-glycerate. Reaction R00024. No gene is listed for this step.
2. 3-Phospho-D-glycerate <=> 3-Phospho-D-glyceroyl phosphate. ATP + 3-Phospho-D-glycerate <=> ADP + 3-Phospho-D-glyceroyl phosphate (R01512, EC 2.7.2.3). Catalysed by phosphoglycerate kinase: AKJ08_0846.
3. 3-Phospho-D-glyceroyl phosphate <=> D-Glyceraldehyde 3-phosphate. D-Glyceraldehyde 3-phosphate + Orthophosphate + NAD+ <=> 3-Phospho-D-glyceroyl phosphate + NADH + H+ (R01061, EC 1.2.1.12). Catalysed by glyceraldehyde 3-phosphate dehydrogenase (phosphorylating): AKJ08_0845.
4. D-Glyceraldehyde 3-phosphate <=> Glycerone phosphate (R01015, EC 5.3.1.1). Catalysed by triosephosphate isomerase (TIM): AKJ08_0847.
5. D-Glyceraldehyde 3-phosphate + Glycerone phosphate <=> D-Fructose 1,6-bisphosphate. D-Fructose 1,6-bisphosphate <=> Glycerone phosphate + D-Glyceraldehyde 3-phosphate (R01068, EC 4.1.2.13). Catalysed by fructose-bisphosphate aldolase, class I: AKJ08_0307.
6. D-Fructose 1,6-bisphosphate <=> D-Fructose 6-phosphate. Reaction R00762. No gene is listed for this step.
7. D-Fructose 6-phosphate + D-Glyceraldehyde 3-phosphate <=> D-Erythrose 4-phosphate + D-Xylulose 5-phosphate. Reaction R01067 (AKJ08_0730, AKJ08_0731), as in step 1 of module M00007.
8. D-Erythrose 4-phosphate + Glycerone phosphate <=> Sedoheptulose 1,7-bisphosphate. Sedoheptulose 1,7-bisphosphate <=> Glycerone phosphate + D-Erythrose 4-phosphate (R01829, EC 4.1.2.13). Catalysed by fructose-bisphosphate aldolase, class I: AKJ08_0307.
9. From the product of step 7: D-Erythrose 4-phosphate + D-Fructose 6-phosphate <=> Sedoheptulose 7-phosphate + D-Glyceraldehyde 3-phosphate. Reaction R08575 (AKJ08_2152), as in step 2 of module M00007.
10. From the product of step 8: Sedoheptulose 1,7-bisphosphate <=> Sedoheptulose 7-phosphate. Reaction R01845. No gene is listed for this step.
11. Sedoheptulose 7-phosphate + D-Glyceraldehyde 3-phosphate <=> D-Ribose 5-phosphate + D-Xylulose 5-phosphate. Reaction R01641 (AKJ08_0730, AKJ08_0731), as in step 3 of module M00007.
12. D-Ribose 5-phosphate <=> D-Ribulose 5-phosphate. Reaction R01056 (AKJ08_1628), as in step 5 of module M00007.
13. From the product of step 11: D-Xylulose 5-phosphate <=> D-Ribulose 5-phosphate. Reaction R01529 (AKJ08_3175), as in step 4 of module M00007.
14. D-Ribulose 5-phosphate <=> D-Ribulose 1,5-bisphosphate. Reaction R01523. No gene is listed for this step.

## Pentose phosphate pathway (Pentose phosphate cycle) (module M00004, partly present)
1. beta-D-Glucose 6-phosphate <=> D-Glucono-1,5-lactone 6-phosphate. Reaction R02736 or R10907. No gene is listed for this step.
2. D-Glucono-1,5-lactone 6-phosphate <=> 6-Phospho-D-gluconate. Reaction R02035. No gene is listed for this step.
3. 6-Phospho-D-gluconate <=> D-Ribulose 5-phosphate. Reaction R01528 or R10221. No gene is listed for this step.
4. D-Ribulose 5-phosphate <=> D-Xylulose 5-phosphate. Reaction R01529 (AKJ08_3175), as in step 4 of module M00007.
5. From the product of step 3: D-Ribulose 5-phosphate <=> D-Ribose 5-phosphate. Reaction R01056 (AKJ08_1628), as in step 5 of module M00007.
6. D-Ribose 5-phosphate + D-Xylulose 5-phosphate <=> Sedoheptulose 7-phosphate + D-Glyceraldehyde 3-phosphate. Reaction R01641 (AKJ08_0730, AKJ08_0731), as in step 3 of module M00007.
7. Sedoheptulose 7-phosphate + D-Glyceraldehyde 3-phosphate <=> D-Erythrose 4-phosphate + D-Fructose 6-phosphate. Reaction R08575 (AKJ08_2152), as in step 2 of module M00007.
8. D-Erythrose 4-phosphate + D-Xylulose 5-phosphate <=> D-Fructose 6-phosphate + D-Glyceraldehyde 3-phosphate. Reaction R01067 (AKJ08_0730, AKJ08_0731), as in step 1 of module M00007.
9. D-Fructose 6-phosphate <=> alpha-D-Glucose 6-phosphate. alpha-D-Glucose 6-phosphate <=> D-Fructose 6-phosphate (R13199, EC 5.3.1.9). Catalysed by glucose-6-phosphate isomerase: AKJ08_0777.
10. alpha-D-Glucose 6-phosphate <=> beta-D-Glucose 6-phosphate (R02739, EC 5.3.1.9). Catalysed by glucose-6-phosphate isomerase: AKJ08_0777.

## Formaldehyde assimilation, serine pathway (module M00346, partly present)
1. Glycine <=> L-Serine. 5,10-Methylenetetrahydrofolate + Glycine + H2O <=> Tetrahydrofolate + L-Serine (R00945, EC 2.1.2.1). Catalysed by glycine hydroxymethyltransferase: AKJ08_1627.
2. L-Serine <=> Hydroxypyruvate. Reaction R00588. No gene is listed for this step.
3. Hydroxypyruvate <=> D-Glycerate. Reaction R01388. No gene is listed for this step.
4. D-Glycerate <=> 2-Phospho-D-glycerate. D-Glycerate + ATP <=> 2-Phospho-D-glycerate + ADP (R08572, EC 2.7.1.165). Catalysed by glycerate 2-kinase: AKJ08_3164.
5. 2-Phospho-D-glycerate <=> Phosphoenolpyruvate. 2-Phospho-D-glycerate <=> Phosphoenolpyruvate + H2O (R00658, EC 4.2.1.11). Catalysed by enolase 1/2/3: AKJ08_0933.
6. Phosphoenolpyruvate <=> Oxaloacetate. Reaction R00345 (AKJ08_2762), as in step 1 of module M00168.
7. Oxaloacetate <=> (S)-Malate. Reaction R00342 (AKJ08_1404), as in step 2 of module M00168.
8. (S)-Malate <=> L-Malyl-CoA. Reaction R01256. No gene is listed for this step.
9. L-Malyl-CoA <=> Glyoxylate. Reaction R00473. No gene is listed for this step.
10. Glyoxylate <=> Glycine. Reaction R00588. No gene is listed for this step.

## Further reactions
* Acetyl-CoA <=> Malonyl-CoA. ATP + Acetyl-CoA + HCO3- <=> ADP + Orthophosphate + Malonyl-CoA (R00742, EC 6.4.1.2). Catalysed by acetyl-CoA carboxylase, biotin carboxylase subunit: AKJ08_0138, AKJ08_0714, AKJ08_2240; acetyl-CoA carboxylase carboxyl transferase subunit alpha: AKJ08_1925; acetyl-CoA carboxylase carboxyl transferase subunit beta: AKJ08_0260; acetyl-CoA carboxylase biotin carboxyl carrier protein: AKJ08_0713, AKJ08_2239.
* 3-Hydroxypropionyl-CoA <=> Propenoyl-CoA. 3-Hydroxypropionyl-CoA <=> Propenoyl-CoA + H2O (R03045, EC 4.2.1.17). Catalysed by 3-hydroxyacyl-CoA dehydrogenase / enoyl-CoA hydratase / 3-hydroxybutyryl-CoA epimerase: AKJ08_2751.
* Propanoyl-CoA <=> (S)-Methylmalonyl-CoA. ATP + Propanoyl-CoA + HCO3- <=> ADP + Orthophosphate + (S)-Methylmalonyl-CoA (R01859, EC 6.4.1.3). Catalysed by propionyl-CoA carboxylase beta subunit: AKJ08_0130.
* (R)-Methylmalonyl-CoA <=> Succinyl-CoA (R00833, EC 5.4.99.2). Catalysed by methylmalonyl-CoA mutase: AKJ08_0131, AKJ08_0132; methylmalonyl-CoA mutase, N-terminal domain: AKJ08_0762, AKJ08_1237; methylmalonyl-CoA mutase, C-terminal domain: AKJ08_0761, AKJ08_1238.
* Crotonoyl-CoA <=> (S)-3-Hydroxybutanoyl-CoA. (S)-3-Hydroxybutanoyl-CoA <=> Crotonoyl-CoA + H2O (R03026, EC 4.2.1.17). Catalysed by 3-hydroxyacyl-CoA dehydrogenase / enoyl-CoA hydratase / 3-hydroxybutyryl-CoA epimerase: AKJ08_2751.
* (S)-3-Hydroxybutanoyl-CoA <=> Acetoacetyl-CoA. (S)-3-Hydroxybutanoyl-CoA + NAD+ <=> Acetoacetyl-CoA + NADH + H+ (R01975, EC 1.1.1.35). Catalysed by 3-hydroxyacyl-CoA dehydrogenase / enoyl-CoA hydratase / 3-hydroxybutyryl-CoA epimerase: AKJ08_2751.
* Acetoacetyl-CoA <=> Acetyl-CoA. 2 Acetyl-CoA <=> CoA + Acetoacetyl-CoA (R00238, EC 2.3.1.16, 2.3.1.9). Catalysed by acetyl-CoA C-acetyltransferase: AKJ08_1204; acetyl-CoA acyltransferase: AKJ08_2752.
* Crotonoyl-CoA <=> (2S)-Ethylmalonyl-CoA. (2S)-Ethylmalonyl-CoA + NADP+ <=> Crotonoyl-CoA + CO2 + NADPH + H+ (R09291, EC 1.3.1.85). Catalysed by crotonyl-CoA carboxylase/reductase: AKJ08_0760.
* Oxaloacetate + Acetyl-CoA <=> Citrate. Citrate + CoA <=> Acetyl-CoA + H2O + Oxaloacetate (R00351, EC 2.3.3.5). Catalysed by 2-methylcitrate synthase: AKJ08_2818.
* Isocitrate <=> Oxalosuccinate. Isocitrate + NADP+ <=> Oxalosuccinate + NADPH + H+ (R01899, EC 1.1.1.42). Catalysed by isocitrate dehydrogenase: AKJ08_1405.
* Oxalosuccinate <=> 2-Oxoglutarate. Oxalosuccinate <=> 2-Oxoglutarate + CO2 (R00268, EC 1.1.1.42). Catalysed by isocitrate dehydrogenase: AKJ08_1405.
* 2-Oxoglutarate <=> L-Glutamate. L-Glutamate + NADP+ + H2O <=> 2-Oxoglutarate + Ammonia + NADPH + H+ (R00248, EC 1.4.1.3). Catalysed by glutamate dehydrogenase (NAD(P)+): AKJ08_0380, AKJ08_1989.
* 5-Oxopentanoate <=> Glutarate. 5-Oxopentanoate + NAD+ + H2O <=> Glutarate + NADH + H+ (R02401, EC 1.2.1.20). Catalysed by succinate-semialdehyde dehydrogenase / glutarate-semialdehyde dehydrogenase: AKJ08_1808, AKJ08_3009.
* Glutaryl-CoA <=> Crotonoyl-CoA. Glutaryl-CoA + Electron-transferring flavoprotein <=> Crotonoyl-CoA + Reduced electron-transferring flavoprotein + CO2 (R02488, EC 1.3.8.6). Catalysed by glutaryl-CoA dehydrogenase: AKJ08_2651.
* 2-(1,2-Epoxy-1,2-dihydrophenyl)acetyl-CoA <=> 2-Oxepin-2(3H)-ylideneacetyl-CoA (R09837, EC 5.3.3.18). Catalysed by 2-(1,2-epoxy-1,2-dihydrophenyl)acetyl-CoA isomerase: AKJ08_3163.
* 3-Oxo-5,6-dehydrosuberyl-CoA <=> 5-Carboxy-2-pentenoyl-CoA. 3-Oxo-5,6-dehydrosuberyl-CoA + CoA <=> 5-Carboxy-2-pentenoyl-CoA + Acetyl-CoA (R09839, EC 2.3.1.223). Catalysed by 2-(1,2-epoxy-1,2-dihydrophenyl)acetyl-CoA isomerase: AKJ08_3163.
* 5-Carboxy-2-pentenoyl-CoA <=> (3S)-3-Hydroxyadipyl-CoA. 5-Carboxy-2-pentenoyl-CoA + H2O <=> (3S)-3-Hydroxyadipyl-CoA (R06942, EC 4.2.1.17). Catalysed by 3-hydroxyacyl-CoA dehydrogenase / enoyl-CoA hydratase / 3-hydroxybutyryl-CoA epimerase: AKJ08_2751.
* (3S)-3-Hydroxyadipyl-CoA <=> 3-Oxoadipyl-CoA. (3S)-3-Hydroxyadipyl-CoA + NAD+ <=> 3-Oxoadipyl-CoA + NADH + H+ (R06941, EC 1.1.1.157, 1.1.1.35). Catalysed by 3-hydroxybutyryl-CoA dehydrogenase: AKJ08_0466, AKJ08_1231; 3-hydroxyacyl-CoA dehydrogenase / enoyl-CoA hydratase / 3-hydroxybutyryl-CoA epimerase: AKJ08_2751.
* 3-Oxoadipyl-CoA <=> Succinyl-CoA. Succinyl-CoA + Acetyl-CoA <=> CoA + 3-Oxoadipyl-CoA (R00829, EC 2.3.1.16). Catalysed by acetyl-CoA acyltransferase: AKJ08_2752.
* Acetate <=> Acetyl-CoA. ATP + Acetate + CoA <=> AMP + Diphosphate + Acetyl-CoA (R00235, EC 6.2.1.1). Catalysed by acetyl-CoA synthetase: AKJ08_0443.
* Formate + Tetrahydrofolate <=> 10-Formyltetrahydrofolate. Tetrahydrofolate + Formate + ATP <=> ADP + Orthophosphate + 10-Formyltetrahydrofolate (R00943, EC 6.3.4.3). Catalysed by formate--tetrahydrofolate ligase: AKJ08_3273.
* 10-Formyltetrahydrofolate <=> 5,10-Methenyltetrahydrofolate. 5,10-Methenyltetrahydrofolate + H2O <=> 10-Formyltetrahydrofolate + H+ (R01655, EC 3.5.4.9). Catalysed by methylenetetrahydrofolate dehydrogenase (NADP+) / methenyltetrahydrofolate cyclohydrolase: AKJ08_0198.
* 5,10-Methenyltetrahydrofolate <=> 5,10-Methylenetetrahydrofolate. 5,10-Methylenetetrahydrofolate + NADP+ <=> 5,10-Methenyltetrahydrofolate + NADPH (R01220, EC 1.5.1.5). Catalysed by methylenetetrahydrofolate dehydrogenase (NADP+) / methenyltetrahydrofolate cyclohydrolase: AKJ08_0198.
* (2R)-3-Sulfolactate <=> 3-Sulfopyruvate. (2R)-3-Sulfolactate + NAD+ <=> 3-Sulfopyruvate + NADH + H+ (R07136, EC 1.1.1.37). Catalysed by malate dehydrogenase: AKJ08_1404.
* L-Aspartate <=> 4-Phospho-L-aspartate. ATP + L-Aspartate <=> ADP + 4-Phospho-L-aspartate (R00480, EC 2.7.2.4). Catalysed by aspartate kinase: AKJ08_1756.
* 4-Phospho-L-aspartate <=> L-Aspartate 4-semialdehyde. L-Aspartate 4-semialdehyde + Orthophosphate + NADP+ <=> 4-Phospho-L-aspartate + NADPH + H+ (R02291, EC 1.2.1.11). Catalysed by aspartate-semialdehyde dehydrogenase: AKJ08_1744, AKJ08_1938.
* 2-Hydroxycyclohexane-1-carbonyl-CoA <=> 2-Oxocyclohexane-1-carbonyl-CoA. 2-Hydroxycyclohexane-1-carbonyl-CoA + NAD+ <=> 2-Oxocyclohexane-1-carbonyl-CoA + NADH + H+ (R05582, EC 1.1.1.-). Catalysed by 2-hydroxycyclohexanecarboxyl-CoA dehydrogenase: AKJ08_2639.
* D-Fructose 6-phosphate <=> D-Fructose 1,6-bisphosphate. ATP + D-Fructose 6-phosphate <=> ADP + D-Fructose 1,6-bisphosphate (R00756, EC 2.7.1.11). Catalysed by ATP-dependent phosphofructokinase / diphosphate-dependent phosphofructokinase: AKJ08_0149, AKJ08_0791.
* (S)-Malate <=> Pyruvate + CO2. (S)-Malate + NADP+ <=> Pyruvate + CO2 + NADPH + H+ (R00216, EC 1.1.1.40). Catalysed by malate dehydrogenase (oxaloacetate-decarboxylating)(NADP+): AKJ08_0469, AKJ08_3012.
* Adenylyl sulfate <=> 3'-Phosphoadenylyl sulfate. ATP + Adenylyl sulfate <=> ADP + 3'-Phosphoadenylyl sulfate (R00509, EC 2.7.1.25). Catalysed by adenylylsulfate kinase: AKJ08_1638, AKJ08_2135.
* Catechol <=> cis,cis-Muconate. Catechol + Oxygen <=> cis,cis-Muconate (R00817, EC 1.13.11.1). Catalysed by catechol 1,2-dioxygenase: AKJ08_1889.
* Nitrite <=> Ammonia. Ammonia + 2 H2O + 6 Ferricytochrome c <=> Nitrite + 6 Ferrocytochrome c + 6 H+ (R05712, EC 1.7.2.2). Catalysed by nitrite reductase (cytochrome c-552): AKJ08_2462; cytochrome c nitrite reductase small subunit: AKJ08_2461.
* (Z)-But-2-ene-1,2,3-tricarboxylate <=> (2S,3R)-3-Hydroxybutane-1,2,3-tricarboxylate. (2S,3R)-3-Hydroxybutane-1,2,3-tricarboxylate <=> (Z)-But-2-ene-1,2,3-tricarboxylate + H2O (R04425, EC 4.2.1.99). Catalysed by aconitate hydratase A / 2-methylisocitrate dehydratase: AKJ08_0517, AKJ08_1829.
* Acetaldehyde <=> Acetate. Acetaldehyde + NAD+ + H2O <=> Acetate + NADH + H+ (R00710, EC 1.2.1.3). Catalysed by aldehyde dehydrogenase (NAD+): AKJ08_0456.
* Glycolate <=> Glyoxylate. Glycolate + Oxygen <=> Glyoxylate + Hydrogen peroxide (R00475, EC 1.1.3.15). Catalysed by glycolate dehydrogenase FAD-linked subunit: AKJ08_1370.
* Glycolate <=> Glyoxylate. Glycolate + Acceptor <=> Glyoxylate + Reduced acceptor (R00476, EC 1.1.99.14). Catalysed by glycolate dehydrogenase FAD-linked subunit: AKJ08_1370.
* Fumarate + Acetoacetate <=> 4-Fumarylacetoacetate. Acetoacetate + Fumarate <=> 4-Fumarylacetoacetate + H2O (R01364, EC 3.7.1.2). Catalysed by fumarylacetoacetate (FAA) hydrolase: AKJ08_3445.
* Pyruvate <=> Phosphoenolpyruvate. ATP + Pyruvate <=> ADP + Phosphoenolpyruvate (R00200, EC 2.7.1.40). Catalysed by pyruvate kinase: AKJ08_1407.
* Pyruvate <=> Acetyl-CoA. Pyruvate + CoA + NAD+ <=> Acetyl-CoA + CO2 + NADH + H+ (R00209, EC 1.2.1.104). Catalysed by pyruvate dehydrogenase E1 component subunit alpha: AKJ08_1582, AKJ08_2120; pyruvate dehydrogenase E1 component subunit beta: AKJ08_1581, AKJ08_2122; dihydrolipoyl dehydrogenase: AKJ08_0647, AKJ08_2124; pyruvate dehydrogenase E2 component (dihydrolipoyllysine-residue acetyltransferase): AKJ08_1580, AKJ08_2121.
* Succinate semialdehyde <=> Succinate. Succinate semialdehyde + NAD+ + H2O <=> Succinate + NADH + H+ (R00713, EC 1.2.1.16). Catalysed by succinate-semialdehyde dehydrogenase / glutarate-semialdehyde dehydrogenase: AKJ08_1808, AKJ08_3009.
